A KEGG organism pathway
Organism: Buchnera aphidicola (Cinara tujafilina) (Prokaryotes > Bacteria > Enterobacteria > Buchnera)
Derived from the reference map by orthology, which does not show that the pathway is active here.
Only part of this genome's gene assignments is listed here.

[Genes]
- nfo (BCTU_089): endonuclease IV with intrinsic 3'-5' exonuclease activity [K01151; EC 3.1.21.2]
- lig (BCTU_038): DNA ligase [K01972; EC 6.5.1.2]
- mutY (BCTU_372): A\/G-specific adenine glycosylase [K03575; EC 3.2.2.31]
- ung (BCTU_122): uracil-DNA glycosylase [K03648; EC 3.2.2.27]
- nth (BCTU_076): endonuclease III [K10773; EC 3.2.2.-, 4.2.99.18]

The pathway described above: Base excision repair - Buchnera aphidicola (Cinara tujafilina)
KEGG pathway baj03410
Class: Genetic Information Processing > Replication and repair
